# Cardiolipin Biosynthesis CL(16:1(9Z)/14:0/20:4(5Z,8Z,11Z,14Z)/16:1(9Z)) (SMP0283790)

Organism: Mus musculus
Category: Metabolite Pathway / Metabolic

## Reactions among these elements
1. Dihydroxyacetone phosphate + NADH => Glycerol 3-phosphate + NAD; catalysed by Glycerol-3-phosphate dehydrogenase [NAD(+)], cytoplasmic (Gpd1)

## Proteins
Glycerol-3-phosphate dehydrogenase [NAD(+)], cytoplasmic (Gpd1, P13707); Glycerol-3-phosphate dehydrogenase [NAD(+)], cytoplasmic (Gpd1, Q5DTS5); 1-Acyl-sn-glycerol-3-phosphate acyltransferase epsilon (Agpat5, Q9D1E8); 1-acyl-sn-glycerol-3-phosphate acyltransferase epsilon (Agpat5, Q8CGN6); Phosphatidate cytidylyltransferase 2 (Cds2, Q99L43); Phosphatidate cytidylyltransferase 2 (Cds2, Q6NSU1); CDP-diacylglycerol--glycerol-3-phosphate 3-phosphatidyltransferase, mitochondrial (Pgs1, Q8BHF7); CDP-diacylglycerol--glycerol-3-phosphate 3-phosphatidyltransferase, mitochondrial (Pgs1, Q8R4R7); Phosphatidylglycerophosphatase and protein-tyrosine phosphatase 1 (Ptpmt1, Q66GT5); Phosphatidylglycerophosphatase and protein-tyrosine phosphatase 1 (Ptpmt1, Q9D622); Glycerol-3-phosphate acyltransferase; Cardiolipin synthase

## Genes in the diagram
Gpam, Crls1

## Metabolites
CDP-DG(16:1(9Z)/14:0); CDP-DG(20:4(5Z,8Z,11Z,14Z)/16:1(9Z)); Coenzyme A; Cytidine monophosphate; Cytidine triphosphate; Dihydroxyacetone phosphate; Glycerol 3-phosphate; Hydrogen Ion; LysoPA(16:1(9Z)/0:0); NAD; NADH; PA(16:1(9Z)/14:0); PG(16:0/16:0); PGP(16:1(9Z)/14:0); Phosphate; Pyrophosphate; Tetradecanoyl-CoA ; Water

## Description
Cardiolipin (CL) is an important component of the inner mitochondrial membrane where it constitutes about 20% of the total lipid composition. It is essential for the optimal function of numerous enzymes that are involved in mitochondrial energy metabolism (Wikipedia). Cardiolipin biosynthesis occurs mainly in the mitochondria, but there also exists an alternative synthesis route for CDP-diacylglycerol that takes place in the endoplasmic reticulum. This second route may supplement this pathway. All membrane-localized enzymes are coloured dark green in the image. First, dihydroxyacetone phosphate (or glycerone phosphate) from glycolysis is used by the cytosolic enzyme glycerol-3-phosphate dehydrogenase [NAD(+)] to synthesize sn-glycerol 3-phosphate. Second, the mitochondrial outer membrane enzyme glycerol-3-phosphate acyltransferase esterifies an acyl-group to the sn-1 position of sn-glycerol 3-phosphate to form 1-acyl-sn-glycerol 3-phosphate (lysophosphatidic acid or LPA). Third, the enzyme 1-acyl-sn-glycerol-3-phosphate acyltransferase converts LPA into phosphatidic acid (PA or 1,2-diacyl-sn-glycerol 3-phosphate) by esterifying an acyl-group to the sn-2 position of the glycerol backbone. PA is then transferred to the inner mitochondrial membrane to continue cardiolipin synthesis. Fourth, magnesium-dependent phosphatidate cytidylyltransferase catalyzes the conversion of PA into CDP-diacylglycerol. Fifth, CDP-diacylglycerol--glycerol-3-phosphate 3-phosphatidyltransferase synthesizes phosphatidylglycerophosphate (PGP). Sixth, phosphatidylglycerophosphatase and protein-tyrosine phosphatase dephosphorylates PGP to form phosphatidylglycerol (PG). Last, cardiolipin synthase catalyzes the synthesis of cardiolipin by transferring a phosphatidyl group from a second CDP-diacylglycerol to PG. It requires a divalent metal cation cofactor.

## References
PMID 3027100, PMID 3755721, PMID 3015943, PMID 1721057, PMID 16682971, PMID 16141072